One subsystem of AGORA2 Acinetobacter baumannii IS 235, a genome-scale metabolic model of Acinetobacter baumannii IS 235, version 2.01: 8 reactions and 11 genes.

reaction | equation | compartment | EC | gene rule | PMID
Adenosine phosphosulfate reductase (Menaquinol) | Menaquinol 8 + Phosphoadenosine phosphosulfate → 2 proton + Menaquinone 8 + adenosine 3,5-bismonophosphate(4-) + Sulfite | cytosol | 1.8.4.8 | 903905.3.3196_12.peg | -
AMP,sulfite:(FAD) oxidoreductase | AMP + Flavin adenine dinucleotide oxidized + 2 proton + Sulfite ⇌ 5-adenylyl sulfate(2-) + Flavin adenine dinucleotide reduced | cytosol | 1.8.99.2 | ACINIS235_RS22105 and ACINIS235_RS22100 | -
sulfite reductase (NADPH2) | 5 proton + 3 Nicotinamide adenine dinucleotide phosphate - reduced + Sulfite → 3 Water + Hydrogen sulfide + 3 Nicotinamide adenine dinucleotide phosphate | cytosol | 1.8.1.2 | 903905.3.1696_14.peg | -
Sulfate adenyltransferase | ATP + GTP + Water + sulfate → 5-adenylyl sulfate(2-) + GDP + hydrogenphosphate + Diphosphate | cytosol | 2.7.7.4 | ACINIS235_RS14915 and ACINIS235_RS14910 | -
Taurine dioxygenase | 2-Oxoglutarate + O2 + Taurine → Aminoacetaldehyde + Carbon dioxide + proton + Sulfite + Succinate | cytosol | 1.14.11.17 | ACINIS235_RS23190 | -
FMN-dependent monooxygenase taurine | Reduced FMN + O2 + Taurine → Aminoacetaldehyde + FMN + Water + proton + Sulfite | cytosol | - | ACINIS235_RS11160 | -
AMP,sulfite:thioredoxin-disulfide oxidoreductase(adenosine-5-phosphosulfate-forming) | Water + Phosphoadenosine phosphosulfate + Reduced thioredoxin → AMP + 2 proton + hydrogenphosphate + Sulfite + Oxidized thioredoxin | cytosol | 1.8.4.10 | ACINIS235_RS20435 and ACINIS235_RS20435 | -
Thioredoxin reductase (EC 1.8.1.9) | proton + Nicotinamide adenine dinucleotide phosphate - reduced + Oxidized thioredoxin ⇌ Nicotinamide adenine dinucleotide phosphate + Reduced thioredoxin | cytosol | 1.8.1.9 | ACINIS235_RS13080 or ACINIS235_RS15655 | -

Subsystem: Sulfur metabolism